1234380.3 (emmamglass/PATHGENN): Tyrosine metabolism
Organism: Cutibacterium acnes C1
11 reactions and 9 genes.
The model file names no subsystems; reactions are grouped by the subsystem or pathway that their identifiers have in BiGG, VMH, KEGG or MetaCyc, so a group may be only a fragment of its pathway.
Gene identifiers with a prefix, such as pak:HMPREF0675_3297, appear to be sequence matches in KEGG and can belong to other species.

- L-Adrenaline + H2O + O2 => H2O2 + Methanamine + 3,4-Dihydroxymandelaldehyde in the cytosol. Adrenaline Oxidase (EC 1.4.3.4), encoded by pak:HMPREF0675_3297.
- 3,4-Dihydroxymandelaldehyde + NADH + H+ <=> 3,4-Dihydroxyphenylethyleneglycol + NAD in the cytosol. 3,4-Dihydroxyphenylglycolaldehyde Reductase (EC 1.1.1.1), encoded by reh:H16_B1699 or msg:MSMEI_6651 or bul:BW21_1944 or lbi:LEPBI_I3293 or wei:EQG49_11970 or pac:PPA0539.
- L-Normetanephrine + H2O + O2 => 3-Methoxy-4-hydroxyphenylglycolaldehyde + NH3 + H2O2 in the cytosol. Normetanephrine Oxidase (EC 1.4.3.4), encoded by pak:HMPREF0675_3297.
- Dopamine + H2O + O2 => Protocatechuatealdehyde + NH3 + H2O2 in the cytosol. 4-(2-Aminoethyl)-1,2-benzenediol:oxygen (EC 1.4.3.21, 1.4.3.4, 1.4.3.6), encoded by pak:HMPREF0675_3297.
- Tyramine + H2O + O2 => 4-Hydroxyphenylacetaldehyde + NH3 + H2O2 in the cytosol. Tyramine:oxygen oxidoreductase(deaminating)(flavin-containing) (EC 1.4.3.21, 1.4.3.4, 1.4.3.6), encoded by pak:HMPREF0675_3297.
- L-Metanephrine + H2O + O2 => H2O2 + Methanamine + 3-Methoxy-4-hydroxyphenylglycolaldehyde in the cytosol. Metanephrine Oxidase (EC 1.4.3.4), encoded by pak:HMPREF0675_3297.
- 3-Methoxytyramine + H2O + O2 => 3-Methoxy-4-hydroxyphenylacetaldehyde + NH3 + H2O2 in the cytosol. 3-Methoxytyramine:Oxygen Oxidoreductase (Deaminating) (Copper-Containing) (EC 1.4.3.4), encoded by pak:HMPREF0675_3297.
- Arterenol + H2O + O2 => NH3 + H2O2 + 3,4-Dihydroxymandelaldehyde in the cytosol. Noradrenaline Oxidase (EC 1.4.3.4), encoded by pak:HMPREF0675_3297.
- Maleylpyruvate <=> 3-Fumarylpyruvate in the cytosol. 3-Maleylpyruvate cis-trans-isomerase (EC 5.2.1.2, 5.2.1.4), encoded by pac:PPA0806.
- 5-Carboxy-2-oxohept-3-enedioate + H+ => 2-Hydroxyhepta-2,4-dienedioate + CO2 in the cytosol. 5-Oxopent-3-ene-1,2,5-tricarboxylate carboxy-lyase (EC 4.1.1.68), encoded by say:TPY_2464.
- 2-Oxohept-3-enedioate <=> 2-Hydroxyhepta-2,4-dienedioate in the cytosol. rxn02885 (EC 5.3.2.M1, 5.3.3.-), encoded by say:TPY_2464.

Genes: reh:H16_B1699, msg:MSMEI_6651, bul:BW21_1944, lbi:LEPBI_I3293, wei:EQG49_11970, pac:PPA0539, pak:HMPREF0675_3297, pac:PPA0806, say:TPY_2464